One subsystem of Hyphomicrobium-nitrativorans (paromita98/RECONSTRUCTION-OF-GENOME-SCALE-METABOLIC-MODEL), a genome-scale metabolic model of Hyphomicrobium nitrativorans: 113 reactions and 8 genes.

1. Succinyl-CoA:acetyl-CoA C-acyltransferase, EC 2.3.1.9, 2.3.1.16
   CoA + 3-Oxoadipyl-CoA → Acetyl-CoA + Succinyl-CoA  (cytosol)
   Genes: NC_022997_1_2401796_2400543

2. Acetyl-CoA:acetyl-CoA C-acetyltransferase, EC 2.3.1.9
   2 Acetyl-CoA ⇌ CoA + Acetoacetyl-CoA  (cytosol)
   Genes: NC_022997_1_2401796_2400630 or NC_022997_1_627319_626147 or NC_022997_1_964539_965708

3. (S)-3-Hydroxybutanoyl-CoA:NAD+ oxidoreductase, EC 1.1.1.35
   NAD + (S)-3-Hydroxybutyryl-CoA ⇌ H+ + NADH + Acetoacetyl-CoA  (cytosol)
   Genes: NC_022997_1_2403866_2401920

4. acetyl-CoA:propanoyl-CoA 2-C-acetyltransferase, EC 2.3.1.9, 2.3.1.16
   Acetyl-CoA + Propionyl-CoA ⇌ CoA + 2-Methylacetoacetyl-CoA  (cytosol)
   Genes: NC_022997_1_2401796_2400543

5. butanoyl-CoA:acetyl-CoA C-butanoyltransferase, EC 2.3.1.9, 2.3.1.16
   Acetyl-CoA + Butyryl-CoA ⇌ CoA + 3-Oxohexanoyl-CoA  (cytosol)
   Genes: NC_022997_1_2401796_2400543

6. (S)-Hydroxyhexanoyl-CoA:NAD+ oxidoreductase, EC 1.1.1.35
   NAD + (S)-Hydroxyhexanoyl-CoA ⇌ H+ + NADH + 3-Oxohexanoyl-CoA  (cytosol)
   Genes: NC_022997_1_2403866_2401920

7. Octanoyl-CoA:acetyl-CoA C-acyltransferase, EC 2.3.1.9, 2.3.1.16
   Acetyl-CoA + Octanoyl-CoA ⇌ CoA + 3-Oxodecanoyl-CoA  (cytosol)
   Genes: NC_022997_1_2401796_2400543

8. (S)-Hydroxydecanoyl-CoA:NAD+ oxidoreductase, EC 1.1.1.35
   NAD + (S)-Hydroxydecanoyl-CoA ⇌ H+ + NADH + 3-Oxodecanoyl-CoA  (cytosol)
   Genes: NC_022997_1_2403866_2401920

9. myristoyl-CoA:acetylCoA C-myristoyltransferase, EC 2.3.1.9, 2.3.1.16
   Acetyl-CoA + Myristoyl-CoA ⇌ CoA + 3-Oxopalmitoyl-CoA  (cytosol)
   Genes: NC_022997_1_2401796_2400543

10. (S)-3-Hydroxyhexadecanoyl-CoA:NAD+ oxidoreductase, EC 1.1.1.35
   NAD + (S)-3-Hydroxyhexadecanoyl-CoA ⇌ H+ + NADH + 3-Oxopalmitoyl-CoA  (cytosol)
   Genes: NC_022997_1_2403866_2401920

11. Decanoyl-CoA:acetyl-CoA C-acyltransferase, EC 2.3.1.9, 2.3.1.16
   Acetyl-CoA + Decanoyl-CoA ⇌ CoA + 3-Oxododecanoyl-CoA  (cytosol)
   Genes: NC_022997_1_2401796_2400543

12. (S)-3-Hydroxydodecanoyl-CoA:NAD+ oxidoreductase, EC 1.1.1.35
   NAD + (S)-3-Hydroxydodecanoyl-CoA ⇌ H+ + NADH + 3-Oxododecanoyl-CoA  (cytosol)
   Genes: NC_022997_1_2403866_2401920

13. Hexanoyl-CoA:acetyl-CoA C-acyltransferase, EC 2.3.1.9, 2.3.1.16
   Acetyl-CoA + Hexanoyl-CoA ⇌ CoA + 3-Oxooctanoyl-CoA  (cytosol)
   Genes: NC_022997_1_2401796_2400543

14. (S)-Hydroxyoctanoyl-CoA:NAD+ oxidoreductase, EC 1.1.1.35
   NAD + (S)-Hydroxyoctanoyl-CoA ⇌ H+ + NADH + 3-Oxooctanoyl-CoA  (cytosol)
   Genes: NC_022997_1_2403866_2401920

15. rxn03796, EC 2.3.1.9, 2.3.1.16
   CoA + Benzoyl acetyl-CoA ⇌ H+ + Acetyl-CoA + Benzoyl-CoA  (cytosol)
   Genes: NC_022997_1_2401796_2400543

16. Acyl-CoA:acetyl-CoA C-acyltransferase, EC 2.3.1.9, 2.3.1.16
   Acetyl-CoA + Acyl-CoA ⇌ CoA + 3-Oxoacyl-CoA  (cytosol)
   Genes: NC_022997_1_2401796_2400543

17. (3S)-3-Hydroxyacyl-CoA:NAD+ oxidoreductase, EC 1.1.1.35
   NAD + (S)-3-Hydroxyacyl-CoA ⇌ H+ + NADH + 3-Oxoacyl-CoA  (cytosol)
   Genes: NC_022997_1_2403866_2401920

18. Lauroyl-CoA:acetyl-CoA C-acyltransferase, EC 2.3.1.9, 2.3.1.16
   Acetyl-CoA + Lauroyl-CoA ⇌ CoA + 3-Oxotetradecanoyl-CoA  (cytosol)
   Genes: NC_022997_1_2401796_2400543

19. (S)-3-Hydroxytetradecanoyl-CoA:NAD+ oxidoreductase, EC 1.1.1.35
   H+ + NADH + 3-Oxotetradecanoyl-CoA → NAD + (S)-3-Hydroxytetradecanoyl-CoA  (cytosol)
   Genes: NC_022997_1_2403866_2401920

20. (S)-3-Hydroxytetradecanoyl-CoA hydro-lyase, EC 4.2.1.17
   (S)-3-Hydroxytetradecanoyl-CoA ⇌ H2O + (2E)-Tetradecenoyl-CoA  (cytosol)
   Genes: NC_022997_1_2403845_2401908

21. Tetradecanoyl-CoA:(acceptor) 2,3-oxidoreductase, EC 1.3.8.8
   H+ + FAD + Myristoyl-CoA ⇌ FADH2 + (2E)-Tetradecenoyl-CoA  (cytosol)
   Genes: NC_022997_1_3474830_3473337

22. rxn07681, EC 2.3.1.9, 2.3.1.16
   Acetyl-CoA + OPC6-CoA ⇌ CoA + 3-Oxo-OPC8-CoA  (cytosol)
   Genes: NC_022997_1_2401796_2400543

23. rxn07680, EC 1.1.1.35
   NAD + 3-Hydroxy-OPC8-CoA ⇌ H+ + NADH + 3-Oxo-OPC8-CoA  (cytosol)
   Genes: NC_022997_1_2403866_2401920

24. rxn07685, EC 2.3.1.9, 2.3.1.16
   Acetyl-CoA + OPC4-CoA ⇌ CoA + 3-Oxo-OPC6-CoA  (cytosol)
   Genes: NC_022997_1_2401796_2400543

25. rxn07684, EC 1.1.1.35
   NAD + 3-Hydroxy-OPC6-CoA ⇌ H+ + NADH + 3-Oxo-OPC6-CoA  (cytosol)
   Genes: NC_022997_1_2403866_2401920

26. rxn07689, EC 2.3.1.9, 2.3.1.16
   Acetyl-CoA + (+)-7-Isojasmonic acid CoA ⇌ CoA + 3-Oxo-OPC4-CoA  (cytosol)
   Genes: NC_022997_1_2401796_2400543

27. rxn07688, EC 1.1.1.35
   NAD + 3-Hydroxy-OPC4-CoA ⇌ H+ + NADH + 3-Oxo-OPC4-CoA  (cytosol)
   Genes: NC_022997_1_2403866_2401920

28. rxn07727, EC 2.3.1.9, 2.3.1.16
   Acetyl-CoA + (4Z,7Z,10Z,13Z,16Z,19Z)-Docosahexaenoyl-CoA ⇌ CoA + (6Z,9Z,12Z,15Z,18Z,21Z)-3-Oxotetracosahexa-6,9,12,15,18,21-enoyl-CoA  (cytosol)
   Genes: NC_022997_1_2401796_2400543

29. rxn07726, EC 1.1.1.35, 1.1.1.211
   NAD + (6Z,9Z,12Z,15Z,18Z,21Z)-3-Hydroxytetracosahexa-6,9,12,15,18,21- enoyl-CoA ⇌ H+ + NADH + (6Z,9Z,12Z,15Z,18Z,21Z)-3-Oxotetracosahexa-6,9,12,15,18,21-enoyl-CoA  (cytosol)
   Genes: NC_022997_1_2403845_2401908

30. rxn07743, EC 2.3.1.9, 2.3.1.16
   Acetyl-CoA + (4Z,7Z,10Z,13Z,16Z)-Docosapentaenoyl-CoA ⇌ CoA + (6Z,9Z,12Z,15Z,18Z)-3-Oxotetracosapenta-6,9,12,15,18-enoyl-CoA  (cytosol)
   Genes: NC_022997_1_2401796_2400543

31. rxn07742, EC 1.1.1.35, 1.1.1.211
   NAD + (6Z,9Z,12Z,15Z,18Z)-3-Hydroxytetracosapenta-6,9,12,15,18-enoyl-CoA ⇌ H+ + NADH + (6Z,9Z,12Z,15Z,18Z)-3-Oxotetracosapenta-6,9,12,15,18-enoyl-CoA  (cytosol)
   Genes: NC_022997_1_2403845_2401908

32. 7-methyl-3-oxo-6-octenoyl-CoA:acetyl-CoA C-acyltransferase, EC 2.3.1.9, 2.3.1.16
   CoA + 7-Methyl-3-oxo-6-octenoyl-CoA ⇌ Acetyl-CoA + 5-Methylhex-4-enoyl-CoA  (cytosol)
   Genes: NC_022997_1_2401796_2400543

33. 3-methylcrotonyl-CoA:acetyl-CoA C-acyltransferase, EC 2.3.1.9, 2.3.1.16
   CoA + 5-Methyl-3-oxo-4-hexenoyl-CoA ⇌ H+ + Acetyl-CoA + Dimethylacryloyl-CoA  (cytosol)
   Genes: NC_022997_1_2401796_2400543

34. 3-Hydroxyisopentyl-CoA hydro-lyase, EC 4.2.1.17
   3-Hydroxyisovaleryl-CoA ⇌ H+ + H2O + Dimethylacryloyl-CoA  (cytosol)
   Genes: NC_022997_1_2403845_2401908

35. Butanoate:CoA ligase (AMP-forming), EC 6.2.1.3
   ATP + CoA + Butyrate → H+ + AMP + PPi + Butyryl-CoA  (cytosol)
   Genes: NC_022997_1_2398659_2400329

36. Palmitate:CoA ligase (AMP-forming), EC 6.2.1.3
   ATP + CoA + Palmitate → H+ + AMP + PPi + Palmitoyl-CoA  (cytosol)
   Genes: NC_022997_1_2398659_2400329

37. Palmitoyl-CoA:oxygen 2-oxidoreductase, EC 1.3.8.8
   H+ + FAD + Palmitoyl-CoA → FADH2 + (2E)-Hexadecenoyl-CoA  (cytosol)
   Genes: NC_022997_1_3474830_3473337

38. (S)-3-Hydroxyhexadecanoyl-CoA hydro-lyase, EC 4.2.1.17
   (S)-3-Hydroxyhexadecanoyl-CoA ⇌ H2O + (2E)-Hexadecenoyl-CoA  (cytosol)
   Genes: NC_022997_1_2403845_2401908

39. 2-Methylpropanoyl-CoA:oxygen 2,3-oxidoreductase, EC 1.3.8.1
   O2 + 2 Isobutyryl-CoA → 2 H2O + 2 Methacrylyl-CoA  (cytosol)
   Genes: NC_022997_1_3474830_3473337

40. (S)-3-Hydroxyisobutyryl-CoA hydro-lyase, EC 4.2.1.17
   H2O + Methacrylyl-CoA ⇌ (S)-3-Hydroxyisobutyryl-CoA  (cytosol)
   Genes: NC_022997_1_2403845_2401908

41. Enoyl-CoA hydratase, EC 4.2.1.17
   H+ + H2O + Methacrylyl-CoA ⇌ 3-Hydroxyisobutyryl-CoA  (cytosol)
   Genes: NC_022997_1_2403845_2401908

42. (S)-3-Hydroxybutanoyl-CoA hydro-lyase, EC 4.2.1.55
   (S)-3-Hydroxybutyryl-CoA ⇌ H2O + Crotonyl-CoA  (cytosol)

43. Butanoyl-CoA:oxygen 2-oxidoreductase, EC 1.3.8.1
   Crotonyl-CoA + FADH2 → H+ + FAD + Butyryl-CoA  (cytosol)
   Genes: NC_022997_1_3474830_3473337

44. (3R)-3-Hydroxybutanoyl-CoA hydro-lyase, EC 4.2.1.55
   (R)-3-Hydroxybutanoyl-CoA ⇌ H2O + Crotonyl-CoA  (cytosol)

45. rxn03874, EC 4.2.1.55
   H+ + H2O + Crotonyl-CoA ⇌ 3-Hydroxybutanoyl-CoA  (cytosol)

46. 3-Hydroxypropionyl-CoA hydro-lyase, EC 4.2.1.17
   3-Hydroxypropanoyl-CoA ⇌ H2O + Acrylyl-CoA  (cytosol)
   Genes: NC_022997_1_2403845_2401908

47. (S)-2-methylbutanoyl-CoA:oxygen 2,3-oxidoreductase, EC 1.3.8.1
   O2 + 2 2-Methylbutyryl-CoA → 2 H2O + 2 Tiglyl-CoA  (cytosol)
   Genes: NC_022997_1_3474830_3473337

48. (2S,3S)-3-Hydroxy-2-methylbutanoyl-CoA hydro-liase, EC 4.2.1.17
   2-methyl-3-hydroxy-butyryl-CoA ⇌ H2O + Tiglyl-CoA  (cytosol)
   Genes: NC_022997_1_2403845_2401908

49. Enoyl-CoA-hydratase-1, EC 4.2.1.17
   H+ + H2O + Tiglyl-CoA ⇌ 3-Hydroxy-2-methyl-butyryl-CoA  (cytosol)
   Genes: NC_022997_1_2403845_2401908

50. 3-cis-Dodecenoyl-CoA delta3-cis-delta2-trans-isomerase, EC 5.3.3.8
   (3Z)-Dodecenoyl-CoA ⇌ H+ + (2E)-Dodecenoyl-CoA  (cytosol)
   Genes: NC_022997_1_2403845_2401908

51. Lauroyl-CoA:(acceptor) 2,3-oxidoreductase, EC 1.3.8.8
   H+ + FAD + Lauroyl-CoA ⇌ FADH2 + (2E)-Dodecenoyl-CoA  (cytosol)
   Genes: NC_022997_1_3474830_3473337

52. (S)-3-Hydroxydodecanoyl-CoA hydro-lyase, EC 4.2.1.17
   (S)-3-Hydroxydodecanoyl-CoA ⇌ H2O + (2E)-Dodecenoyl-CoA  (cytosol)
   Genes: NC_022997_1_2403845_2401908

53. (S)-Hydroxydecanoyl-CoA hydro-lyase, EC 4.2.1.17
   (S)-Hydroxydecanoyl-CoA ⇌ H2O + (2E)-Decenoyl-CoA  (cytosol)
   Genes: NC_022997_1_2403845_2401908

54. Decanoyl-CoA:(acceptor) 2,3-oxidoreductase, EC 1.3.8.8
   H+ + FAD + Decanoyl-CoA ⇌ FADH2 + (2E)-Decenoyl-CoA  (cytosol)
   Genes: NC_022997_1_3474830_3473337

55. (S)-Hydroxyoctanoyl-CoA hydro-lyase, EC 4.2.1.17
   (S)-Hydroxyoctanoyl-CoA ⇌ H2O + (2E)-Octenoyl-CoA  (cytosol)
   Genes: NC_022997_1_2403845_2401908

56. Octanoyl-CoA:oxygen 2-oxidoreductase, EC 1.3.8.8
   H+ + FAD + Octanoyl-CoA ⇌ FADH2 + (2E)-Octenoyl-CoA  (cytosol)
   Genes: NC_022997_1_3474830_3473337

57. (S)-Hydroxyhexanoyl-CoA hydro-lyase, EC 4.2.1.17
   (S)-Hydroxyhexanoyl-CoA ⇌ H2O + (2E)-Hexenoyl-CoA  (cytosol)
   Genes: NC_022997_1_2403845_2401908

58. Hexanoyl-CoA:(acceptor) 2,3-oxidoreductase, EC 1.3.8.8
   H+ + FAD + Hexanoyl-CoA ⇌ FADH2 + (2E)-Hexenoyl-CoA  (cytosol)
   Genes: NC_022997_1_3474830_3473337

59. cis,cis-3,6-Dodecadienoyl-CoA delta3-cis-delta2-trans-isomerase, EC 5.3.3.8
   cis,cis-3,6-Dodecadienoyl-CoA ⇌ trans,cis-Lauro-2,6-dienoyl-CoA  (cytosol)
   Genes: NC_022997_1_2403845_2401908

60. 3alpha,7alpha,24-trihydroxy-5beta-cholestanoyl-CoA:NAD+ oxidoreductase, EC 1.1.1.35
   NAD + 3alpha,7alpha,24-Trihydroxy-5beta-cholestanoyl-CoA ⇌ H+ + NADH + 3alpha,7alpha-Dihydroxy-5beta-24-oxocholestanoyl-CoA  (cytosol)
   Genes: NC_022997_1_2403866_2401920

61. acetyl-CoA C-acyltransferase, putative / 3-ketoacyl-CoA thiolase, putative, EC 2.3.1.9, 2.3.1.16
   CoA + 3alpha,7alpha-Dihydroxy-5beta-24-oxocholestanoyl-CoA → Propionyl-CoA + Chenodeoxyglycocholoyl-CoA  (cytosol)
   Genes: NC_022997_1_2401796_2400543

62. 3alpha,7alpha,12alpha,24-tetrahydroxy-5beta-cholestanoyl-CoA:NAD+ oxidoreductase, EC 1.1.1.35
   NAD + 3alpha,7alpha,12alpha,24-Tetrahydroxy-5beta-cholestanoyl-CoA ⇌ H+ + NADH + 3alpha,7alpha,12alpha-Trihydroxy-5beta-24-oxocholestanoyl-CoA  (cytosol)
   Genes: NC_022997_1_2403866_2401920

63. 3alpha,7alpha,12alpha,24-tetrahydroxy-5beta-cholestanoyl-CoA:NAD+ oxidoreductase, EC 1.1.1.35
   NAD + (24R,25R)-3alpha,7alpha,12alpha,24-Tetrahydroxy-5beta-cholestan-26- oyl-CoA ⇌ H+ + NADH + 3alpha,7alpha,12alpha-Trihydroxy-5beta-24-oxocholestanoyl-CoA  (cytosol)
   Genes: NC_022997_1_2403866_2401920

64. (3S)-3-Hydroxyacyl-CoA:NAD+ oxidoreductase, EC 1.1.1.35
   NAD + (Hydroxymethylphenyl)succinyl-CoA ⇌ H+ + NADH + Benzoylsuccinyl-CoA  (cytosol)
   Genes: NC_022997_1_2403866_2401920

65. cis-2-Methyl-5-isopropylhexa-2,5-dienoyl-CoA hydro-lyase, EC 4.2.1.17
   H2O + cis-2-Methyl-5-isopropylhexa-2,5-dienoyl-CoA ⇌ 3-Hydroxy-2,6-dimethyl-5-methylene-heptanoyl-CoA  (cytosol)
   Genes: NC_022997_1_2403845_2401908

66. trans-2-Methyl-5-isopropylhexa-2,5-dienoyl-CoA hydro-lyase, EC 4.2.1.17
   H2O + trans-2-Methyl-5-isopropylhexa-2,5-dienoyl-CoA ⇌ 3-Hydroxy-2,6-dimethyl-5-methylene-heptanoyl-CoA  (cytosol)
   Genes: NC_022997_1_2403845_2401908

67. (S)-3-hydroxyacyl-CoA:NAD+ oxidoreductase, EC 1.1.1.35
   H+ + NADH + 3-Oxoadipyl-CoA → NAD + (3S)-3-Hydroxyadipyl-CoA  (cytosol)
   Genes: NC_022997_1_2403866_2401920

68. (3S)-3-hydroxyacyl-CoA hydro-lyase, EC 4.2.1.17
   H2O + 5-Carboxy-2-pentenoyl-CoA ⇌ H+ + (3S)-3-Hydroxyadipyl-CoA  (cytosol)
   Genes: NC_022997_1_2403845_2401908

69. FACOAL140(ISO), EC 6.2.1.3
   ATP + CoA + fa1 → AMP + PPi + fa1coa  (cytosol)
   Genes: NC_022997_1_2398659_2400329

70. FACOAL150(anteiso), EC 6.2.1.3
   ATP + CoA + fa4 → AMP + PPi + fa4coa  (cytosol)
   Genes: NC_022997_1_2398659_2400329

71. FACOAL150(ISO), EC 6.2.1.3
   ATP + CoA + fa3 → AMP + PPi + fa3coa  (cytosol)
   Genes: NC_022997_1_2398659_2400329

72. FACOAL160(ISO), EC 6.2.1.3
   ATP + CoA + fa6 → AMP + PPi + fa6coa  (cytosol)
   Genes: NC_022997_1_2398659_2400329

73. FACOAL170(anteiso), EC 6.2.1.3
   ATP + CoA + fa12 → AMP + PPi + fa12coa  (cytosol)
   Genes: NC_022997_1_2398659_2400329

74. FACOAL170(ISO), EC 6.2.1.3
   ATP + CoA + fa11 → AMP + PPi + fa11coa  (cytosol)
   Genes: NC_022997_1_2398659_2400329

75. acyl-coenzyme A ligase, EC 6.2.1.3
   ATP + CoA + Myristic acid → H+ + AMP + PPi + Myristoyl-CoA  (cytosol)
   Genes: NC_022997_1_2398659_2400329

76. (3S)-3-Hydroxyacyl-CoA hydro-lyase, EC 4.2.1.17
   (S)-3-Hydroxyacyl-CoA ⇌ H2O + trans-2-Enoyl-CoA  (cytosol)
   Genes: NC_022997_1_2403845_2401908

77. (3R)-3-Hydroxyacyl-CoA hydro-lyase, EC 4.2.1.17
   (R)-3-Hydroxyacyl-CoA ⇌ H2O + cis-2,3-Dehydroacyl-CoA  (cytosol)
   Genes: NC_022997_1_2403845_2401908

78. rxn07679, EC 4.2.1.17
   3-Hydroxy-OPC8-CoA ⇌ H2O + trans-2-Enoyl-OPC8-CoA  (cytosol)
   Genes: NC_022997_1_2403845_2401908

79. rxn07683, EC 4.2.1.17
   3-Hydroxy-OPC6-CoA ⇌ H2O + trans-2-Enoyl-OPC6-CoA  (cytosol)
   Genes: NC_022997_1_2403845_2401908

80. rxn07687, EC 4.2.1.17
   3-Hydroxy-OPC4-CoA ⇌ H2O + trans-2-Enoyl-OPC4-CoA  (cytosol)
   Genes: NC_022997_1_2403845_2401908

81. 3-hydroxy-5-methylhex-4-enoyl-CoA hydro-lyase, EC 4.2.1.17
   H2O + (2E)-5-Methylhexa-2,4-dienoyl-CoA ⇌ 3-Hydroxy-5-methylhex-4-enoyl-CoA  (cytosol)
   Genes: NC_022997_1_2403845_2401908

82. 3-hydroxy-5-methylhex-4-enoyl-CoA:NAD+ oxidoreductase, EC 1.1.1.35
   NAD + 3-Hydroxy-5-methylhex-4-enoyl-CoA ⇌ H+ + NADH + 5-Methyl-3-oxo-4-hexenoyl-CoA  (cytosol)
   Genes: NC_022997_1_2403866_2401920

83. 3-hydroxyacyl-CoA dehydratase (3-hydroxyoctadecanoyl-CoA), EC 4.2.1.17
   (S)-3-Hydroxyoctadecanoyl-CoA ⇌ H2O + (2E)-Octadecenoyl-CoA  (cytosol)
   Genes: NC_022997_1_2403845_2401908

84. fatty-acid-CoA ligase (decanoate transport via vectoral Co-A coupling), EC 6.2.1.3
   ATP [cytosol] + CoA [cytosol] + H+ [extracellular space] + Decanoate [extracellular space] → 2 H+ [cytosol] + AMP [cytosol] + PPi [cytosol] + Decanoyl-CoA [cytosol]
   Genes: NC_022997_1_2398659_2400329

85. fatty-acid-CoA ligase (dodecanoate transport via vectoral Co-A coupling), EC 6.2.1.3
   ATP [cytosol] + CoA [cytosol] + H+ [extracellular space] + ddca [extracellular space] → 2 H+ [cytosol] + AMP [cytosol] + PPi [cytosol] + Lauroyl-CoA [cytosol]
   Genes: NC_022997_1_2398659_2400329

86. fatty-acid-CoA ligase (tetradecanoate transport via vectoral Co-A coupling), EC 6.2.1.3
   ATP [cytosol] + CoA [cytosol] + H+ [extracellular space] + Myristic acid [extracellular space] → 2 H+ [cytosol] + AMP [cytosol] + PPi [cytosol] + Myristoyl-CoA [cytosol]
   Genes: NC_022997_1_2398659_2400329

87. fatty-acid-CoA ligase (tetradecenoate transport via vectoral Co-A coupling), EC 6.2.1.3
   ATP [cytosol] + CoA [cytosol] + H+ [extracellular space] + tetradecenoate [extracellular space] → H+ [cytosol] + AMP [cytosol] + PPi [cytosol] + Tetradecenoyl-CoA [cytosol]
   Genes: NC_022997_1_2398659_2400329

88. tetradecenoyl-coa cis-trans isomerization, EC 5.3.3.8
   Tetradecenoyl-CoA → H+ + (2E)-Tetradecenoyl-CoA  (cytosol)
   Genes: NC_022997_1_2403845_2401908

89. fatty-acid-CoA ligase (hexadecanoate transport via vectoral Co-A coupling), EC 6.2.1.3
   ATP [cytosol] + CoA [cytosol] + H+ [extracellular space] + Palmitate [extracellular space] → 2 H+ [cytosol] + AMP [cytosol] + PPi [cytosol] + Palmitoyl-CoA [cytosol]
   Genes: NC_022997_1_2398659_2400329

90. fatty-acid-CoA ligase (hexadecenoate transport via vectoral Co-A coupling), EC 6.2.1.3
   ATP [cytosol] + CoA [cytosol] + H+ [extracellular space] + hexadecenoate [extracellular space] → H+ [cytosol] + AMP [cytosol] + PPi [cytosol] + Hexadecenoyl-CoA [cytosol]
   Genes: NC_022997_1_2398659_2400329

91. hexadecenoyl-coa cis-trans isomerization, EC 5.3.3.8
   Hexadecenoyl-CoA → H+ + (2E)-Hexadecenoyl-CoA  (cytosol)
   Genes: NC_022997_1_2403845_2401908

92. fatty-acid-CoA ligase (octadecanoate transport via vectoral Co-A coupling), EC 6.2.1.3
   ATP [cytosol] + CoA [cytosol] + H+ [extracellular space] + ocdca [extracellular space] → 2 H+ [cytosol] + AMP [cytosol] + PPi [cytosol] + strcoa [cytosol]
   Genes: NC_022997_1_2398659_2400329

93. fatty-acid-CoA ligase (octadecenoate transport via vectoral Co-A coupling), EC 6.2.1.3
   ATP [cytosol] + CoA [cytosol] + H+ [extracellular space] + octadecenoate [extracellular space] → H+ [cytosol] + AMP [cytosol] + PPi [cytosol] + Octadecenoyl-CoA [cytosol]
   Genes: NC_022997_1_2398659_2400329

94. Octadecenoyl-coa cis-trans isomerization, EC 5.3.3.8
   Octadecenoyl-CoA → (2E)-Octadecenoyl-CoA  (cytosol)
   Genes: NC_022997_1_2403845_2401908

95. fatty-acid-CoA ligase (hexanoate transport via vectoral Co-A coupling), EC 6.2.1.3
   ATP [cytosol] + CoA [cytosol] + H+ [extracellular space] + Hexanoate [extracellular space] → 2 H+ [cytosol] + AMP [cytosol] + PPi [cytosol] + Hexanoyl-CoA [cytosol]
   Genes: NC_022997_1_2398659_2400329

96. fatty-acid-CoA ligase (octanoate transport via vectoral Co-A coupling), EC 6.2.1.3
   ATP [cytosol] + CoA [cytosol] + H+ [extracellular space] + octanoate [extracellular space] → 2 H+ [cytosol] + AMP [cytosol] + PPi [cytosol] + Octanoyl-CoA [cytosol]
   Genes: NC_022997_1_2398659_2400329

97. 3-hydroxyacyl-CoA dehydrogenase (3-oxooctadecanoyl-CoA), EC 1.1.1.35
   NAD + (S)-3-Hydroxyoctadecanoyl-CoA → H+ + NADH + 3-Oxostearoyl-CoA  (cytosol)
   Genes: NC_022997_1_2403866_2401920

98. 3-ketoacyl-CoA thiolase, EC 2.3.1.9, 2.3.1.16
   CoA + 3-Oxostearoyl-CoA → H+ + Acetyl-CoA + Palmitoyl-CoA  (cytosol)
   Genes: NC_022997_1_2401796_2400543

99. octanoyl-CoA ligase, EC 6.2.1.3
   ATP + CoA + octanoate → H+ + AMP + PPi + Octanoyl-CoA  (cytosol)
   Genes: NC_022997_1_2398659_2400329

100. fatty-acid--CoA ligase (octadecynoate), EC 6.2.1.3
   ATP + CoA + octadecynoate → AMP + PPi + Octadecynoyl-CoA  (cytosol)
   Genes: NC_022997_1_2398659_2400329

101. acyl-coenzyme A ligase, EC 6.2.1.3
   ATP + CoA + ocdca → H+ + AMP + PPi + strcoa  (cytosol)
   Genes: NC_022997_1_2398659_2400329

102. acyl-coenzyme A ligase, EC 6.2.1.3
   ATP + CoA + ddca → H+ + AMP + PPi + Lauroyl-CoA  (cytosol)
   Genes: NC_022997_1_2398659_2400329

103. fatty-acid--CoA ligase (decanoate), peroxisomal, EC 6.2.1.3
   ATP + CoA + Decanoate → H+ + AMP + PPi + Decanoyl-CoA  (cytosol)
   Genes: NC_022997_1_2398659_2400329

104. fatty-acid--CoA ligase (Iso-C16:1), EC 6.2.1.3
   ATP + CoA + Fatty acid (Iso-C16:1) ⇌ H+ + AMP + PPi + Iso-C16:1 CoA  (cytosol)
   Genes: NC_022997_1_2398659_2400329

105. fatty-acid--CoA ligase (anteiso-C17:1), EC 6.2.1.3
   ATP + CoA + Fatty acid (Anteiso-C17:1) ⇌ H+ + AMP + PPi + Anteiso-C17:1 CoA  (cytosol)
   Genes: NC_022997_1_2398659_2400329

106. fatty-acid--CoA ligase (Iso-C17:1), EC 6.2.1.3
   ATP + CoA + Fatty acid (Iso-C17:1) ⇌ H+ + AMP + PPi + Iso-C17:1 CoA  (cytosol)
   Genes: NC_022997_1_2398659_2400329

107. fatty-acid--CoA ligase (Iso-C14:0), EC 6.2.1.3
   ATP + CoA + fa1 → AMP + PPi + Iso-C14:0 CoA  (cytosol)
   Genes: NC_022997_1_2398659_2400329

108. fatty-acid--CoA ligase (anteiso-C15:0), EC 6.2.1.3
   ATP + CoA + fa4 → AMP + PPi + Anteiso-C15:0 CoA  (cytosol)
   Genes: NC_022997_1_2398659_2400329

109. fatty-acid--CoA ligase (Iso-C15:0), EC 6.2.1.3
   ATP + CoA + fa3 → AMP + PPi + Iso-C15:0 CoA  (cytosol)
   Genes: NC_022997_1_2398659_2400329

110. fatty-acid--CoA ligase (Iso-C16:0), EC 6.2.1.3
   ATP + CoA + fa6 → AMP + PPi + Iso-C16:0 CoA  (cytosol)
   Genes: NC_022997_1_2398659_2400329

111. fatty-acid--CoA ligase (Iso-C17:0), EC 6.2.1.3
   ATP + CoA + fa11 → AMP + PPi + Iso-C17:0 CoA  (cytosol)
   Genes: NC_022997_1_2398659_2400329

112. acyl coa transferase (c18:1(c9)), EC 6.2.1.3
   ATP + CoA + Oleate → H+ + AMP + PPi + cis-octadec-9-enoyl-coa  (cytosol)
   Genes: NC_022997_1_2398659_2400329

113. 3-Hydroxy-2-methylpropanoate:NAD+ oxidoreductase, EC 1.1.1.35
   NAD + (2R)-3-hydroxy-2-methylpropanoate ⇌ H+ + NADH + (2S)-2-methyl-3-oxopropanoate  (cytosol)
   Genes: NC_022997_1_2403866_2401920

Genes: NC_022997_1_2401796_2400630, NC_022997_1_627319_626147, NC_022997_1_964539_965708, NC_022997_1_2401796_2400543, NC_022997_1_3474830_3473337, NC_022997_1_2398659_2400329, NC_022997_1_2403866_2401920, NC_022997_1_2403845_2401908

Subsystem: oleate beta-oxidation